Path2Models BMID000000142020: Toluene degradation
Organism: Taylorella equigenitalis (strain MCE9)
1 reaction and 1 gene.
The model assigns no subsystems; reactions are grouped by the KEGG pathway of their KEGG reaction, so a group may be only a fragment of its pathway. Arrows are two-way because the pipeline did not curate directions.

1. Toluene,NADPH:oxogen oxidoreductase (3-hydroxylating), EC 1.14.13.-
   H2O + 3-phenylphenol + NADP(+) ⇌ H(+) + dioxygen + NADPH + toluene  (intracellular)
   Genes: TEQUI_0985